L-threonine biosynthesis in an organism or community that the file does not name
Subsystem of filtered-Reactions.tbl (DriesClose/Validation-PaRMMoSaHN), a genome-scale metabolic model of an organism or community that the file does not name. It holds 3 reactions and 2 genes.

- ATP + L-Homoserine → H+ + ADP + O-Phospho-L-homoserine in the cytosol. ATP:L-homoserine O-phosphotransferase (EC 2.7.1.39), encoded by MAHDIM_06605.
- H2O + O-Phospho-L-homoserine ⇌ Phosphate + L-Threonine in the cytosol. O-phospho-L-homoserine phosphate-lyase (adding water;L-threonine-forming) (EC 4.2.3.1), encoded by MAHDIM_12010.
- H2O + 4-(Phosphonooxy)-threonine ⇌ Phosphate + 4-Hydroxy-L-threonine in the cytosol. O-Phospho-4-hydroxy-L-threonine phospho-lyase (adding water) (EC 4.2.3.1), encoded by MAHDIM_12010.

Genes: MAHDIM_12010, MAHDIM_06605